One subsystem of Lactococcus lactis subsp. cremoris MG1363_GCF_000009425.1.seed (wupeng1998/PEAR), a genome-scale metabolic model of Lactococcus cremoris subsp. cremoris MG1363: 4 reactions and 2 genes.
The model file names no subsystems; reactions are grouped by the subsystem or pathway that their identifiers have in BiGG, VMH, KEGG or MetaCyc, so a group may be only a fragment of its pathway.

- NAD + Glycerate <-> NADH + H+ + Tartronate semialdehyde in the cytosol. (R)-Glycerate:NAD+ oxidoreductase (EC 1.1.1.60), encoded by WP_011836122.1.
- NADP + Glycerate <-> NADPH + H+ + Tartronate semialdehyde in the cytosol. (R)-Glycerate:NADP+ oxidoreductase (EC 1.1.1.60), encoded by WP_011836122.1.
- 4-Hydroxy-2-oxoglutarate <-> Pyruvate + Glyoxalate in the cytosol. 4-hydroxy-2-oxoglutarate glyoxylate-lyase (pyruvate-forming) (EC 4.1.3.16, 4.1.3.42), encoded by WP_011676669.1 and WP_011676669.1.
- Glycolate + NAD -> NADH + Glyoxalate + H+ in the cytosol. Glycolate:NAD+ oxidoreductase (EC 1.1.1.26, 1.1.1.29, 1.1.99.14), no gene assigned.

Subsystem: Glyoxylate and dicarboxylate metabolism